626522.3 (emmamglass/bacterialvaginosis_interactions): Vitamin B6 metabolism
Organism: Alloprevotella tannerae ATCC 51259
7 reactions and 6 genes.
The model file names no subsystems; reactions are grouped by the subsystem or pathway that their identifiers have in BiGG, VMH, KEGG or MetaCyc, so a group may be only a fragment of its pathway.
The model names genes by KEGG entries, such as bth:BT_4374. These are probably homologs, not this organism's own genes.

1. NAD-dependent threonine 4-phosphate dehydrogenase (rxn03951_c), EC 1.1.1.262
   4-(Phosphonooxy)-threonine + NAD <-> 2-Amino-3-oxo-4-phosphonooxybutyrate + NADH + H+  (cytosol)
   Genes: bth:BT_4374 or rhj:HZY79_12550

2. rxn05116 (rxn05116_c)
   H+ + 2-Amino-3-oxo-4-phosphonooxybutyrate -> CO2 + 3-Amino-2-oxopropyl phosphate  (cytosol)
   Genes: bth:BT_4374 or rhj:HZY79_12550

3. pyridoxine 5'-phosphate synthase (rxn04070_c), EC 2.6.99.2
   3-Amino-2-oxopropyl phosphate + 1-deoxy-D-xylulose5-phosphate -> Pyridoxine phosphate + 2 H2O + Phosphate + H+  (cytosol)
   Genes: tav:G4V39_10210 or bcae:A4V03_01550

4. Atp:Pyridoxine 5'-Phosphotransferase (rxn01396_c), EC 2.7.1.-, 2.7.1.35
   ATP + Pyridoxol <-> ADP + H+ + Pyridoxine phosphate  (cytosol)

5. O-Phospho-4-hydroxy-L-threonine:2-oxoglutarate aminotransferase (rxn03445_c), EC 2.6.1.52
   4-(Phosphonooxy)-threonine + 2-Oxoglutarate <-> L-Glutamate + 2-Oxo-3-hydroxy-4-phosphobutanoate  (cytosol)
   Genes: alq:C7Y71_001125

6. 4-phospho-D-erythronate:NAD+ 2-oxidoreductase (rxn02939_c), EC 1.1.1.290
   4-Phosphoerythronate + NAD <-> 2-Oxo-3-hydroxy-4-phosphobutanoate + NADH + H+  (cytosol)
   Genes: alq:C7Y71_005225

7. D-erythrose 4-phosphate:NAD+ oxidoreductase (rxn01331_c), EC 1.2.1.72
   H2O + NAD + D-Erythrose4-phosphate <-> 4-Phosphoerythronate + NADH + 2 H+  (cytosol)

Genes: alq:C7Y71_005225, tav:G4V39_10210, bcae:A4V03_01550, bth:BT_4374, rhj:HZY79_12550, alq:C7Y71_001125